protein (wtscott31/megasphaera-mjr8396c-gem): LNT-DEGRADATION
Organism: Bifidobacterium adolescentis
13 reactions and 8 genes.

- H2O [cytosol] + ATP [cytosol] + LACT [extracellular space] → Phosphate [cytosol] + H+ [cytosol] + ADP [cytosol] + LACT [cytosol]. ATP phosphohydrolase (disaccharide-importing) (EC 7.5.2.2), encoded by WP_003806539.1 or WP_033499359.1.
- H2O + LACT → D-Glucose + Galactose in the cytosol. Lactose galactohydrolase (EC 3.2.1.23), encoded by WP_038443813.1 or WP_038445177.1 or WP_038445200.1 or WP_038445241.1 or WP_038445262.1 or WP_038445269.1.
- H2O + LACT → Galactose + ALPHA-D-GLUCOSE in the cytosol. Lactose galactohydrolase (EC 3.2.1.23), encoded by WP_038443813.1 or WP_038445177.1 or WP_038445200.1 or WP_038445241.1 or WP_038445262.1 or WP_038445269.1.
- H2O + LACT → beta D-Galactose + ALPHA-D-GLUCOSE in the cytosol. Lactose galactohydrolase (EC 3.2.1.108), encoded by WP_038445241.1 or WP_038445269.1.
- H2O + LACT → beta-D-Glucose + beta D-Galactose in the cytosol. Lactase (EC 3.2.1.108), encoded by WP_038445241.1 or WP_038445269.1.
- H2O [cytosol] + ATP [cytosol] + Amylotriose [extracellular space] → Phosphate [cytosol] + H+ [cytosol] + ADP [cytosol] + Amylotriose [cytosol]. ATP phosphohydrolase (disaccharide-importing) (EC 7.5.2.2), encoded by WP_003806539.1.
- H2O [cytosol] + ATP [cytosol] + Maltoheptaose [extracellular space] → Phosphate [cytosol] + H+ [cytosol] + ADP [cytosol] + Maltoheptaose [cytosol]. ATP phosphohydrolase (disaccharide-importing) (EC 7.5.2.2), encoded by WP_003806539.1 or WP_033499359.1.
- H2O [cytosol] + ATP [cytosol] + TRHL [extracellular space] → Phosphate [cytosol] + H+ [cytosol] + ADP [cytosol] + TRHL [cytosol]. ATP phosphohydrolase (disaccharide-importing) (EC 7.5.2.2), encoded by WP_003806539.1 or WP_033499359.1.
- H2O [cytosol] + ATP [cytosol] + Stachyose [extracellular space] → Phosphate [cytosol] + H+ [cytosol] + ADP [cytosol] + Stachyose [cytosol]. ATP phosphohydrolase (disaccharide-importing) (EC 3.6.3.18), encoded by WP_003806539.1 or WP_033499359.1.
- H2O [cytosol] + ATP [cytosol] + beta-Lactose [extracellular space] → Phosphate [cytosol] + H+ [cytosol] + ADP [cytosol] + beta-Lactose [cytosol]. ATP phosphohydrolase (lbeta-lactose importing) (EC 7.5.2.2), encoded by WP_003806539.1 or WP_033499359.1.
- H2O + beta-Lactose → beta-D-Glucose + beta D-Galactose in the cytosol. Lactose galactohydrolase (EC 3.2.1.108), encoded by WP_038445241.1 or WP_038445269.1.
- H2O + beta-Lactose → D-Glucose + Galactose in the cytosol. Lactose galactohydrolase (EC 3.2.1.108), encoded by WP_038445241.1 or WP_038445269.1.
- H2O [cytosol] + ATP [cytosol] + Lacto-N-biose [extracellular space] → Phosphate [cytosol] + H+ [cytosol] + ADP [cytosol] + Lacto-N-biose [cytosol]. Lacto-N-biose ABC transporter (EC 7.5.2.2), encoded by WP_003806539.1 or WP_033499359.1.